Pathway: Starch and sucrose metabolism - Nostoc sp. UHCC 0302
KEGG pathway nosz00500
Organism: Nostoc sp. UHCC 0302 (Prokaryotes > Bacteria > Cyanobacteriota > Nostoc)
Genes are placed on KEGG's reference pathway by orthology. The organism may not use every step.
Only part of this genome's gene assignments is listed here.
Class: Metabolism > Carbohydrate metabolism

Trehalose biosynthesis, D-glucose-1P => trehalose (module M00565, complete in this genome)
(1) D-Glucose 1-phosphate => ADP-glucose. Reaction R00948.
(2) ADP-glucose => Amylose. ADP-glucose + Amylose <=> ADP + Amylose (R02421, EC 2.4.1.21). Catalysed by starch synthase: glgA (WKK05_06880), glgA (WKK05_30470).
(3) Amylose <=> Starch (R02110, EC 2.4.1.18). Catalysed by 1,4-alpha-glucan branching enzyme: glgB (WKK05_07145).
(4) Starch => Maltodextrin. Starch + n H2O <=> (n+1) Maltodextrin (R11261, EC 3.2.1.68). Catalysed by isoamylase: glgX (WKK05_09635).
(5) Maltodextrin <=> 1-alpha-D-[(1->4)-alpha-D-Glucosyl](n-1)-alpha-D-glucopyranoside (R01824, EC 5.4.99.15). Catalysed by (1->4)-alpha-D-glucan 1-alpha-D-glucosylmutase: treY (WKK05_30590).
(6) 1-alpha-D-[(1->4)-alpha-D-Glucosyl](n-1)-alpha-D-glucopyranoside => alpha,alpha-Trehalose. 1-alpha-D-[(1->4)-alpha-D-Glucosyl](n-1)-alpha-D-glucopyranoside + H2O <=> alpha,alpha-Trehalose + Maltodextrin (R11256, EC 3.2.1.141). Catalysed by maltooligosyltrehalose trehalohydrolase: treZ (WKK05_30595).

Further reactions
Starch => D-Glucose 1-phosphate. Starch + Orthophosphate <=> Amylose + D-Glucose 1-phosphate (R02111, EC 2.4.1.1). Catalysed by glycogen phosphorylase: glgP (WKK05_01865), glgP (WKK05_19030); 4-alpha-glucanotransferase: malQ (WKK05_28645).
D-Glucose 1-phosphate => CDP-glucose. CTP + D-Glucose 1-phosphate <=> Diphosphate + CDP-glucose (R00956, EC 2.7.7.33). Catalysed by glucose-1-phosphate cytidylyltransferase: rfbF (WKK05_25265).
D-Glucose => D-Glucose 6-phosphate. ATP + D-Glucose <=> ADP + D-Glucose 6-phosphate (R00299, EC 2.7.1.2). Catalysed by glucokinase: WKK05_02770.
D-Glucose 6-phosphate <=> D-Fructose 6-phosphate (R00771, EC 5.3.1.9). Catalysed by glucose-6-phosphate isomerase: WKK05_19815.
Maltose => D-Glucose + Amylose. Amylose + n D-Glucose <=> n Maltose (R05196, EC 2.4.1.25). Catalysed by 4-alpha-glucanotransferase: malQ.
Sucrose => D-Glucose + D-Fructose. Sucrose + H2O <=> D-Fructose + D-Glucose (R00801, EC 3.2.1.26). Catalysed by beta-fructofuranosidase: WKK05_33455.
Sucrose 6-phosphate => D-Fructose + D-Glucose 6-phosphate. Sucrose 6-phosphate + H2O <=> D-Fructose + D-Glucose 6-phosphate (R03921, EC 3.2.1.26). Catalysed by beta-fructofuranosidase: WKK05_33455.

Modules complete in this genome
Trehalose biosynthesis, D-glucose-1P => trehalose (M00565)
Glycogen biosynthesis, glucose-1P => glycogen/starch (M00854)
